2-methylcitrate cycle I in an organism or community that the file does not name
Subsystem of GCF_000154205.1_ASM15420v1_genomic (zimmmermann-kogadeeva-group/GEMsembler), a genome-scale metabolic model of an organism or community that the file does not name. It holds 4 reactions and 1 gene.

1. Propanoate:CoA ligase (AMP-forming) (rxn00674_c0), EC 6.2.1.17
   ATP + CoA + Propionate -> H+ + AMP + PPi + Propionyl-CoA  (cytosol)

2. ATP:propanoate adenylyltransferase (rxn00986_c0), EC 6.2.1.17
   ATP + Propionate -> PPi + Propionyladenylate  (cytosol)

3. Propionyladenylate:CoA propionyltransferase (rxn00675_c0), EC 6.2.1.17
   CoA + Propionyladenylate -> H+ + AMP + Propionyl-CoA  (cytosol)

4. (2S,3R)-3-Hydroxybutane-1,2,3-tricarboxylate hydro-lyase (rxn03061_c0), EC 4.2.1.99
   Methylisocitrate <-> H2O + cis-2-Methylaconitate  (cytosol)
   Genes: NZ_DS362242.1_133814_131808